Pathway: Pyruvate metabolism - Paenibacillus sp. FSL H7-0357
KEGG pathway paeh00620
Organism: Paenibacillus sp. FSL H7-0357 (Prokaryotes > Bacteria > Bacilli > Paenibacillus)
The steps and any description are KEGG's general ones. This genome's genes are matched to them by orthology.
Class: Metabolism > Carbohydrate metabolism

## Pyruvate oxidation, pyruvate => acetyl-CoA (module M00307, complete in this genome)
1) Pyruvate + Thiamin diphosphate => 2-(alpha-Hydroxyethyl)thiamine diphosphate. Pyruvate + Thiamin diphosphate <=> 2-(alpha-Hydroxyethyl)thiamine diphosphate + CO2 (R00014, EC 1.2.4.1). Catalysed by pyruvate dehydrogenase E1 component subunit alpha: H70357_20150; pyruvate dehydrogenase E1 component subunit beta: H70357_20145.
2) 2-(alpha-Hydroxyethyl)thiamine diphosphate + Enzyme N6-(lipoyl)lysine <=> [Dihydrolipoyllysine-residue acetyltransferase] S-acetyldihydrolipoyllysine + Thiamin diphosphate (R03270, EC 1.2.4.1). Catalysed by pyruvate dehydrogenase E1 component subunit alpha: H70357_20150; pyruvate dehydrogenase E1 component subunit beta: H70357_20145.
3) [Dihydrolipoyllysine-residue acetyltransferase] S-acetyldihydrolipoyllysine <=> Acetyl-CoA + Enzyme N6-(dihydrolipoyl)lysine. Acetyl-CoA + Enzyme N6-(dihydrolipoyl)lysine <=> CoA + [Dihydrolipoyllysine-residue acetyltransferase] S-acetyldihydrolipoyllysine (R02569, EC 2.3.1.12). Catalysed by pyruvate dehydrogenase E2 component (dihydrolipoyllysine-residue acetyltransferase): H70357_20140.
  Alternative to steps 1-3: Pyruvate => Acetyl-CoA. Pyruvate + CoA + NAD+ <=> Acetyl-CoA + CO2 + NADH + H+ (R00209, EC 1.2.1.104). Catalysed by pyruvate dehydrogenase E1 component subunit alpha: H70357_20150; pyruvate dehydrogenase E1 component subunit beta: H70357_20145; dihydrolipoyl dehydrogenase: H70357_20135, H70357_24425; pyruvate dehydrogenase E2 component (dihydrolipoyllysine-residue acetyltransferase): H70357_20140. Alternatively: 2 Reduced ferredoxin + Acetyl-CoA + CO2 + 2 H+ <=> 2 Oxidized ferredoxin + Pyruvate + CoA (R01196, EC 1.2.7.1). Catalysed by pyruvate ferredoxin oxidoreductase alpha subunit: H70357_20695; pyruvate ferredoxin oxidoreductase gamma subunit: H70357_20700.
4) Enzyme N6-(dihydrolipoyl)lysine <=> Enzyme N6-(lipoyl)lysine. Enzyme N6-(dihydrolipoyl)lysine + NAD+ <=> Enzyme N6-(lipoyl)lysine + NADH + H+ (R07618, EC 1.8.1.4). Catalysed by dihydrolipoyl dehydrogenase: H70357_20135, H70357_24425.

## Phosphate acetyltransferase-acetate kinase pathway, acetyl-CoA => acetate (module M00579, complete in this genome)
1) Acetyl-CoA <=> Acetyl phosphate. Acetyl-CoA + Orthophosphate <=> CoA + Acetyl phosphate (R00230, EC 2.3.1.8). Catalysed by putative phosphotransacetylase: H70357_21110.
2) Acetyl phosphate <=> Acetate. ATP + Acetate <=> ADP + Acetyl phosphate (R00315, EC 2.7.2.1). Catalysed by acetate kinase: H70357_23410.

## CAM (Crassulacean acid metabolism), dark (module M00168, complete in this genome)
1) Phosphoenolpyruvate + CO2 => Oxaloacetate. Orthophosphate + Oxaloacetate <=> H2O + Phosphoenolpyruvate + CO2 (R00345, EC 4.1.1.31). Catalysed by phosphoenolpyruvate carboxylase: H70357_31495.
2) Oxaloacetate <=> (S)-Malate. (S)-Malate + NAD+ <=> Oxaloacetate + NADH + H+ (R00342, EC 1.1.1.37). Catalysed by malate dehydrogenase: H70357_11235.

## Further reactions
  Phosphoenolpyruvate => Pyruvate. ATP + Pyruvate <=> ADP + Phosphoenolpyruvate (R00200, EC 2.7.1.40). Catalysed by pyruvate kinase: H70357_11195, H70357_11745.
  Acetyl-CoA + Formate <=> Pyruvate. Acetyl-CoA + Formate <=> CoA + Pyruvate (R00212, EC 2.3.1.54). Catalysed by formate C-acetyltransferase: H70357_25220.
  Acetate <=> Acetyl adenylate. ATP + Acetate <=> Diphosphate + Acetyl adenylate (R00316, EC 6.2.1.1). Catalysed by acetyl-CoA synthetase: H70357_04200, H70357_14840.
  Acetyl adenylate <=> Acetyl-CoA. Acetyl adenylate + CoA <=> AMP + Acetyl-CoA (R00236, EC 6.2.1.1). Catalysed by acetyl-CoA synthetase: H70357_04200, H70357_14840.
  Acetyl-CoA => Acetoacetyl-CoA. 2 Acetyl-CoA <=> CoA + Acetoacetyl-CoA (R00238, EC 2.3.1.9). Catalysed by acetyl-CoA C-acetyltransferase: H70357_17535, H70357_28080.
  Acetyl-CoA => (R)-2-Hydroxybutane-1,2,4-tricarboxylate. Acetyl-CoA + H2O + 2-Oxoglutarate <=> (R)-2-Hydroxybutane-1,2,4-tricarboxylate + CoA (R00271, EC 2.3.3.14). Catalysed by homocitrate synthase NifV: H70357_28480.
  (S)-Malate <=> Pyruvate. (S)-Malate + NAD+ <=> Pyruvate + CO2 + NADH + H+ (R00214, EC 1.1.1.38). Catalysed by malate dehydrogenase (oxaloacetate-decarboxylating): H70357_14210.
  Acetyl-CoA => Malonyl-CoA. ATP + Acetyl-CoA + HCO3- <=> ADP + Orthophosphate + Malonyl-CoA (R00742, EC 6.4.1.2). Catalysed by acetyl-CoA carboxylase, biotin carboxylase subunit: H70357_25005; acetyl-CoA carboxylase carboxyl transferase subunit alpha: H70357_11190; acetyl-CoA carboxylase biotin carboxyl carrier protein: H70357_25010.
  Acetyl-CoA => alpha-Isopropylmalate. alpha-Isopropylmalate + CoA <=> Acetyl-CoA + 3-Methyl-2-oxobutanoic acid + H2O (R01213, EC 2.3.3.13). Catalysed by 2-isopropylmalate synthase: H70357_05755, H70357_07235, H70357_12945.
  Phosphoenolpyruvate => Pyruvate. Nucleoside triphosphate + Pyruvate <=> NDP + Phosphoenolpyruvate (R02320, EC 2.7.1.40). Catalysed by pyruvate kinase: H70357_11195, H70357_11745.
  (S)-Malate <=> Fumarate. (S)-Malate <=> Fumarate + H2O (R01082, EC 4.2.1.2). Catalysed by fumarate hydratase, class I: H70357_11280.
  (S)-Malate <=> Oxaloacetate. (S)-Malate + FAD <=> Oxaloacetate + FADH2 (R01257, EC 1.1.5.4). Catalysed by malate dehydrogenase (quinone): H70357_34500.
  (S)-Lactate <=> Pyruvate. (S)-Lactate + NAD+ <=> Pyruvate + NADH + H+ (R00703, EC 1.1.1.27). Catalysed by L-lactate dehydrogenase: ldh (H70357_02135), H70357_19675.
  Ethanol <=> Acetaldehyde. Ethanol + NADP+ <=> Acetaldehyde + NADPH + H+ (R00746, EC 1.1.1.2). Catalysed by alcohol dehydrogenase (NADP+): H70357_08010.
  Acetaldehyde <=> Acetyl-CoA. Acetaldehyde + CoA + NAD+ <=> Acetyl-CoA + NADH + H+ (R00228, EC 1.2.1.10). Catalysed by acetaldehyde dehydrogenase / alcohol dehydrogenase: H70357_25225.
  Acetaldehyde <=> Acetate. Acetaldehyde + NAD+ + H2O <=> Acetate + NADH + H+ (R00710, EC 1.2.1.3). Catalysed by aldehyde dehydrogenase (NAD+): H70357_33630.
  Ethanol <=> Acetaldehyde. Ethanol + NAD+ <=> Acetaldehyde + NADH + H+ (R00754, EC 1.1.1.1). Catalysed by acetaldehyde dehydrogenase / alcohol dehydrogenase: H70357_25225.
  (R)-S-Lactoylglutathione => (R)-Lactate. (R)-S-Lactoylglutathione + H2O <=> Glutathione + (R)-Lactate (R01736, EC 3.1.2.6). Catalysed by hydroxyacylglutathione hydrolase: H70357_01570, H70357_30400.
  Methylglyoxal <=> (S)-Lactaldehyde. (S)-Lactaldehyde + NADP+ <=> Methylglyoxal + NADPH + H+ (R02260, EC 1.1.1.283). Catalysed by methylglyoxal/glyoxal reductase: H70357_12725, H70357_23070, H70357_28365, H70357_33930.
  (R)-S-Lactoylglutathione <=> Methylglyoxal. (R)-S-Lactoylglutathione <=> Glutathione + Methylglyoxal (R02530, EC 4.4.1.5). Catalysed by lactoylglutathione lyase: H70357_11810, H70357_21090.

## Modules complete in this genome
  Phosphate acetyltransferase-acetate kinase pathway, acetyl-CoA => acetate (M00579)
  CAM (Crassulacean acid metabolism), dark (M00168)
  Pyruvate oxidation, pyruvate => acetyl-CoA (M00307)
